One subsystem of carve_Btheta (inestm28/BioinformaticsDissertation2022), a genome-scale metabolic model of an organism or community that the file does not name: 5 reactions and 6 genes.
The model file names no subsystems; reactions are grouped by the subsystem or pathway that their identifiers have in BiGG, VMH, KEGG or MetaCyc, so a group may be only a fragment of its pathway.

reaction | equation | compartment | EC | gene rule | PMID
Beta-glucosidase | Cellobiose + H2O ⇌ 2 D-Glucose | cytosol | 3.2.1.21, 3.2.1.74 | WP_011108762.1 or WP_225011843.1 | -
Maltose 6  phosphate glucosidase | H2O + Maltose 6'-phosphate ⇌ D-Glucose 6-phosphate + D-Glucose | cytosol | 3.2.1.122 | - | -
Beta-fructofuranosidase | H2O + Alpha,alpha'-Trehalose 6-phosphate ⇌ D-Fructose + D-Glucose 6-phosphate | cytosol | - | - | -
Alpha glucosidase | H2O + Maltose → 2 D-Glucose | cytosol | 3.2.1.20 | WP_011108155.1 or WP_011108937.1 or WP_016269243.1 | -
MNXR86162 | Maltose + Phosphate → H2O + Maltose 6'-phosphate | cytosol | - | WP_010538536.1 | -

Subsystem: Starch and sucrose metabolism